SRR9222477.asm1 (Gibbons-Lab/2021_microbiome_course_data): Transport, Outer Membrane Porin
Organism: an organism or community that the file does not name
89 reactions and 7 genes.
The model file names no subsystems; reactions are grouped by the subsystem or pathway that their identifiers have in BiGG, VMH, KEGG or MetaCyc, so a group may be only a fragment of its pathway.

- 3 AMP [extracellular space] ⇌ 3 AMP [periplasm]. 3AMP transport via diffusion (extracellular to periplasm), no gene assigned.
- 3 CMP [extracellular space] ⇌ 3 CMP [periplasm]. 3CMP transport via diffusion (extracellular to periplasm), no gene assigned.
- Guanosine 3 phosphate [extracellular space] ⇌ Guanosine 3 phosphate [periplasm]. 3GMP transport via diffusion (extracellular to periplasm), no gene assigned.
- L-alanine-D-glutamate-meso-2,6-diaminoheptanedioate [extracellular space] ⇌ L-alanine-D-glutamate-meso-2,6-diaminoheptanedioate [periplasm]. LalaDgluMdap (tripeptide) transport via diffusion (extracellular to periplasm), no gene assigned.
- 3 UMP [extracellular space] ⇌ 3 UMP [periplasm]. 3UMP transport via diffusion (extracellular to periplasm), no gene assigned.
- L-alanine-D-glutamate-meso-2,6-diaminoheptanedioate-D-alanine [extracellular space] ⇌ L-alanine-D-glutamate-meso-2,6-diaminoheptanedioate-D-alanine [periplasm]. LalaDgluMdapDala (pentapeptide) transport via diffusion (extracellular to periplasm), no gene assigned.
- N-Acetyl-D-glucosamine 1-phosphate [extracellular space] ⇌ N-Acetyl-D-glucosamine 1-phosphate [periplasm]. N-acetyl-D-glucosamine 1-phosphate transport via diffusion (extracellular to periplasm), no gene assigned.
- Adenine [extracellular space] ⇌ Adenine [periplasm]. Adenine transport via diffusion (extracellular to periplasm), no gene assigned.
- 2-Aminoethylphosphonate [extracellular space] ⇌ 2-Aminoethylphosphonate [periplasm]. AEP transport via diffusion extracellular to periplasm, no gene assigned.
- D-Alanyl-D-alanine [extracellular space] ⇌ D-Alanyl-D-alanine [periplasm]. D-alanyl-D-alanine (DalaDala) transport via diffusion (extracellular to periplasm), no gene assigned.
- L-Alanine [extracellular space] ⇌ L-Alanine [periplasm]. L-alanine transport via diffusion (extracellular to periplasm), no gene assigned.
- L-Arabinose [extracellular space] ⇌ L-Arabinose [periplasm]. L-arabinose transport via diffusion (extracellular to periplasm), no gene assigned.
- L-Arginine [extracellular space] ⇌ L-Arginine [periplasm]. L-arginine transport via diffusion (extracellular to periplasm), no gene assigned.
- L-Asparagine [extracellular space] ⇌ L-Asparagine [periplasm]. L-asparagine transport via diffusion (extracellular to periplasm), no gene assigned.
- Arsenite [extracellular space] ⇌ Arsenite [periplasm]. Arsenite transport via diffusion (extracellular to periplasm), no gene assigned.
- Butyrate (n-C4:0) [extracellular space] ⇌ Butyrate (n-C4:0) [periplasm]. Butyrate transport via diffusion (extracellular to periplasm), no gene assigned.
- Cadmium [extracellular space] ⇌ Cadmium [periplasm]. Cadmium (Cd+2) transport via diffusion (extracellular to periplasm), no gene assigned.
- Choline [extracellular space] ⇌ Choline [periplasm]. Choline transport via diffusion (extracellular to periplasm), no gene assigned.
- Cellobiose [extracellular space] ⇌ Cellobiose [periplasm]. Cellobiose transport transport via diffusion extracellular to periplasm, no gene assigned.
- Chloramphenicol [extracellular space] ⇌ Chloramphenicol [periplasm]. Chloramphenicol transport via diffusion (extracellular to periplasm), no gene assigned.
- CO2 [extracellular space] ⇌ CO2 [periplasm]. CO2 transport via diffusion (extracellular to periplasm), spontaneous (no gene).
- L-Carnitine [extracellular space] ⇌ L-Carnitine [periplasm]. L-carnitine transport via diffusion (extracellular to periplasm), no gene assigned.
- Cytidine [extracellular space] ⇌ Cytidine [periplasm]. Cytidine transport via diffusion (extracellular to periplasm), no gene assigned.
- D Arabinose [extracellular space] ⇌ D Arabinose [periplasm]. D-arabinose transport via diffusion (extracellular to periplasm), no gene assigned.
- Decanoate (n-C10:0) [extracellular space] ⇌ Decanoate (n-C10:0) [periplasm]. Decanoate transport via diffusion (extracellular to periplasm), no gene assigned.
- Doxorubicin [extracellular space] ⇌ Doxorubicin [periplasm]. Doxorubicin transport via diffusion (extracellular to periplasm), no gene assigned.
- Ethanolamine [extracellular space] ⇌ Ethanolamine [periplasm]. Ethanolamine transport via diffusion (extracellular), no gene assigned.
- Fe2+ [extracellular space] ⇌ Fe2+ [periplasm]. Iron (II) transport via diffusion (extracellular to periplasm), encoded by k141_166_49.
- D-Fructose [extracellular space] ⇌ D-Fructose [periplasm]. D-fructose transport via diffusion (extracellular to periplasm), no gene assigned.
- L-Fucose [extracellular space] ⇌ L-Fucose [periplasm]. L-fucose transport via diffusion (extracellular to periplasm), no gene assigned.
- Fusidic acid [extracellular space] ⇌ Fusidic acid [periplasm]. Fusidic acid transport via diffusion (extracellular to periplasm), no gene assigned.
- D-Glucose 1-phosphate [extracellular space] ⇌ D-Glucose 1-phosphate [periplasm]. D-glucose 1-phosphate transport via diffusion, no gene assigned.
- Sn-Glycero-3-phosphoethanolamine [extracellular space] ⇌ Sn-Glycero-3-phosphoethanolamine [periplasm]. Glycero-3-phosphoethanolamine transport via diffusion (extracellular to periplasm), no gene assigned.
- Beta D-Galactose [extracellular space] ⇌ Beta D-Galactose [periplasm]. Beta D-galactose transport via diffusion (extracellular to periplasm), no gene assigned.
- D-Galactarate [extracellular space] ⇌ D-Galactarate [periplasm]. D-galactarte transport via diffusion (extracellular to periplasm), no gene assigned.
- Galactitol [extracellular space] ⇌ Galactitol [periplasm]. Galactitol transport via diffusion (extracellular to periplasm), no gene assigned.
- D-Glucuronate [extracellular space] ⇌ D-Glucuronate [periplasm]. D-glucuronat transport via diffusion (extracellular to periplasm), no gene assigned.
- L-Glutamine [extracellular space] ⇌ L-Glutamine [periplasm]. L-glutamine transport via diffusion (extracellular to periplasm), no gene assigned.
- Glycine betaine [extracellular space] ⇌ Glycine betaine [periplasm]. Glycine betaine transport via diffusion (extracellular to periplasm), no gene assigned.
- Glycerol 2-phosphate [extracellular space] ⇌ Glycerol 2-phosphate [periplasm]. Glycerol-2-phosphate transport via diffusion (extracellular to periplasm), no gene assigned.
- Guanosine [extracellular space] ⇌ Guanosine [periplasm]. Guanosine transport via diffusion (extracellular to periplasm), no gene assigned.
- Hydrogen peroxide [extracellular space] ⇌ Hydrogen peroxide [periplasm]. Hydrogen peroxide transport via diffusion (external), spontaneous (no gene).
- H2O [extracellular space] ⇌ H2O [periplasm]. H2O transport via diffusion (extracellular to periplasm), encoded by k141_169_68 (can also be spontaneous).
- Hydrogen sulfide [extracellular space] ⇌ Hydrogen sulfide [periplasm]. H2s transport via diffusion (extracellular to periplasm), no gene assigned.
- Hydrogen [extracellular space] ⇌ Hydrogen [periplasm]. Hydrogen transport via diffusion (extracellular to periplasm), encoded by k141_42_86 and k141_42_88 and k141_45_116.
- L-Histidine [extracellular space] ⇌ L-Histidine [periplasm]. L-histidine transport via diffusion (extracellular to periplasm), no gene assigned.
- Hexanoate (n-C6:0) [extracellular space] ⇌ Hexanoate (n-C6:0) [periplasm]. Hexanoate transport via diffusion (extracellular to periplasm), no gene assigned.
- Hypoxanthine [extracellular space] ⇌ Hypoxanthine [periplasm]. Hypoxanthine transport via diffusion (extracellular to periplasm), no gene assigned.
- L-Isoleucine [extracellular space] ⇌ L-Isoleucine [periplasm]. L-isoleucine transport via diffusion (extracellular to periplasm), no gene assigned.
- Indole [extracellular space] ⇌ Indole [periplasm]. Indole transport via diffusion (extracellular to periplasm), no gene assigned.
- Myo-Inositol [extracellular space] ⇌ Myo-Inositol [periplasm]. Inositol transport via diffusion (extracellular to periplasm), no gene assigned.
- L-alanine-L-glutamate [extracellular space] ⇌ L-alanine-L-glutamate [periplasm]. L-alanyl-L-glutamate transport via diffusion (extracellular to periplasm), no gene assigned.
- Lactose [extracellular space] ⇌ Lactose [periplasm]. Lactose transport via diffusion (extracellular to periplasm), no gene assigned.
- L-Lyxose [extracellular space] ⇌ L-Lyxose [periplasm]. L-Lyxose transport via diffusion (extracellular to periplasm), no gene assigned.
- D-Mannose [extracellular space] ⇌ D-Mannose [periplasm]. D-mannose transport via diffusion (extracellular to periplasm), no gene assigned.
- Methanol [extracellular space] ⇌ Methanol [periplasm]. Methanol transport via diffusion (extracellular to periplasm), spontaneous (no gene).
- L-Methionine [extracellular space] ⇌ L-Methionine [periplasm]. L-methionine transport via diffusion (extracellular to periplasm), no gene assigned.
- Magnesium [extracellular space] ⇌ Magnesium [periplasm]. Magnesium (Mg+2) transport via diffusion (extracellular to periplasm), encoded by k141_116_20.
- Ammonium [extracellular space] ⇌ Ammonium [periplasm]. Ammonia transport via diffusion (extracellular to periplasm), spontaneous (no gene).
- Nitrite [extracellular space] ⇌ Nitrite [periplasm]. Nitrite transport via diffusion (extracellular to periplasm), no gene assigned.
- Nitrate [extracellular space] ⇌ Nitrate [periplasm]. Nitrate transport via diffusion (extracellular to periplasm), no gene assigned.
- O2 [extracellular space] ⇌ O2 [periplasm]. Oxygen transport via diffusion (extracellular to periplasm), spontaneous (no gene).
- Octanoate (n-C8:0) [extracellular space] ⇌ Octanoate (n-C8:0) [periplasm]. Octanoate transport via diffusion (extracellular to periplasm), no gene assigned.
- Ornithine [extracellular space] ⇌ Ornithine [periplasm]. Ornithine transport via diffusion (extracellular to periplasm), no gene assigned.
- Phenylacetaldehyde [extracellular space] ⇌ Phenylacetaldehyde [periplasm]. Phenethylacetaldehyde transport via diffusion (extracellular to periplasm), no gene assigned.
- Phenethylamine [extracellular space] ⇌ Phenethylamine [periplasm]. Phenethylamine transport via diffusion (extracellular to periplasm), no gene assigned.
- L-Prolinylglycine [extracellular space] ⇌ L-Prolinylglycine [periplasm]. L-Prolinylglycine transport via diffusion (extracellular to periplasm), no gene assigned.
- L-Proline [extracellular space] ⇌ L-Proline [periplasm]. L-proline transport via diffusion (extracellular to periplasm), no gene assigned.
- O-Phospho-L-serine [extracellular space] ⇌ O-Phospho-L-serine [periplasm]. Phospho-L-serine transport via diffusion (extracellular to periplasm), no gene assigned.
- Putrescine [extracellular space] ⇌ Putrescine [periplasm]. Putrescine transport via diffusion (extracellular to periplasm), no gene assigned.
- Alpha-D-Ribose 5-phosphate [extracellular space] ⇌ Alpha-D-Ribose 5-phosphate [periplasm]. Ribose 5-phosphate transport via diffusion (extracellular to periplasm), no gene assigned.
- L-Rhamnose [extracellular space] ⇌ L-Rhamnose [periplasm]. L-rhamnose transport via diffusion (extracellular to periplasm), no gene assigned.
- Salmochelin-SX [extracellular space] ⇌ Salmochelin-SX [periplasm]. Salmochelin SX via diffusion extracellular to periplasm, no gene assigned.
- D-Sorbitol [extracellular space] ⇌ D-Sorbitol [periplasm]. D-sorbitol transport via diffusion (extracellular to periplasm), no gene assigned.
- Selenate [extracellular space] ⇌ Selenate [periplasm]. Selenate transport via diffusion (extracellular to periplasm), no gene assigned.
- Selenite [extracellular space] ⇌ Selenite [periplasm]. Selenite transport via diffusion (extracellular to periplasm), no gene assigned.
- Sulfite [extracellular space] ⇌ Sulfite [periplasm]. Sulfite transport via diffusion (extracellular to periplasm), no gene assigned.
- Sulfate [extracellular space] ⇌ Sulfate [periplasm]. Sulfate transport via diffusion (extracellular to periplasm), encoded by k141_50_125.
- Sucrose [extracellular space] ⇌ Sucrose [periplasm]. Sucrose transport transport via diffusion (extracellular to periplasm), no gene assigned.
- Thymidine [extracellular space] ⇌ Thymidine [periplasm]. Thymidine transport via diffusion (extracellular to periplasm), no gene assigned.
- L-Threonine O-3-phosphate [extracellular space] ⇌ L-Threonine O-3-phosphate [periplasm]. Phospho-L-threonine transport via diffusion (extracellular to periplasm), no gene assigned.
- Trehalose [extracellular space] ⇌ Trehalose [periplasm]. Trehalose transport via diffusion (extracellular to periplasm), no gene assigned.
- Thiosulfate [extracellular space] ⇌ Thiosulfate [periplasm]. Thiosulfate transport via diffusion (extracellular to periplasm), no gene assigned.
- Tetracycline [extracellular space] ⇌ Tetracycline [periplasm]. Tetracycline transport via diffusion (extracellular to periplasm), no gene assigned.
- UMP [extracellular space] ⇌ UMP [periplasm]. UMP transport via diffusion (extracellular to periplasm), no gene assigned.
- Uracil [extracellular space] ⇌ Uracil [periplasm]. Uracil transport via diffusion (extracellular to periplasm), no gene assigned.
- L-Valine [extracellular space] ⇌ L-Valine [periplasm]. L-valine transport via diffusion (extracellular to periplasm), no gene assigned.
- Xanthine [extracellular space] ⇌ Xanthine [periplasm]. Xanthine transport via diffusion (extracellular to periplasm), no gene assigned.
- D-Xylose [extracellular space] ⇌ D-Xylose [periplasm]. D-xylose transport via diffusion (extracellular to periplasm), no gene assigned.